rc_C_griseus (natJimenez/eukaryo_methods): Pantothenate and CoA biosynthesis
Organism: an organism or community that the file does not name
10 reactions and 13 genes.
The model file names no subsystems; reactions are grouped by the subsystem or pathway that their identifiers have in BiGG, VMH, KEGG or MetaCyc, so a group may be only a fragment of its pathway.

1. CoA:apo-[acyl-carrier protein]-pantetheinephosphotransferase;holo-[acyl-carrier-protein] synthase;holo-[acyl carrier protein] synthase;4'-phosphopantetheinyl transferase, EC 2.7.8.7
   All-apo-ACPs + CoA → adenosine 3',5'-bisphosphate + All-holo-ACPs + H+  (system)
   Genes: EGV92874.1 or EGW09649.1
   Rhea 12069; KEGG R01625

2. pantetheine kinase, EC 2.7.1.34
   ATP + pantetheine → ADP + 4'-phosphopantetheine + H+  (system)
   Genes: EGW00740.1 or EGV92412.1
   Rhea 22472; KEGG R02971

3. pantetheine-phosphate adenylyltransferase;4'-phosphopantetheine adenylyltransferase;4'-phosphopantotheine adenylyltransferase, EC 2.7.7.3
   ATP + 4'-phosphopantetheine + H+ → 3'-dephospho-CoA + diphosphate  (system)
   Genes: EGW08047.1
   Rhea 19802; KEGG R03035

4. dephospho-CoA kinase, EC 2.7.1.24
   ATP + 3'-dephospho-CoA → ADP + CoA + H+  (system)
   Genes: EGW08047.1 or EGW08199.1
   Rhea 18246; KEGG R00130

5. Dephospho-CoA nucleotidohydrolase, EC 3.6.1.9
   3'-dephospho-CoA + H2O ⇌ AMP + 4'-phosphopantetheine  (system)
   Genes: EGW04715.1 or EGW04714.1
   KEGG R03036

6. 3.5.1.92-RXN
   pantetheine + H2O → cysteamine + (R)-pantothenate  (system)
   Genes: EGW05386.1 or EGW05385.1
   Rhea 13445; KEGG R02973

7. pantothenate kinase, EC 2.7.1.33
   ATP + (R)-pantothenate → (R)-4'-phosphopantothenate + ADP + H+  (system)
   Genes: EGV92412.1 or EGW00740.1 or EGW03589.1
   Rhea 16374; KEGG R03018

8. pyruvate:pyruvate acetaldehydetransferase (decarboxylating);, EC 2.2.1.6
   2-Acetolactate + CO2 ⇌ 2 pyruvate  (system)
   Genes: EGV95477.1
   KEGG R00006

9. ATP:pantothenate 4'-phosphotransferase, EC 2.7.1.33
   ATP + N-[(R)-pantothenoyl]-L-cysteine → ADP + (R)-4'-phosphopantothenoyl-L-cysteine  (system)
   Genes: EGW00740.1 or EGV92412.1
   KEGG R04391

10. phosphopantothenoylcysteine decarboxylase;4'-phosphopantothenoylcysteine decarboxylase, EC 4.1.1.36
   H+ + (R)-4'-phosphopantothenoyl-L-cysteine → CO2 + 4'-phosphopantetheine  (system)
   Genes: EGW04011.1
   Rhea 16794; KEGG R03269

Genes: EGW04011.1, EGW08047.1, EGW08199.1, EGV92412.1, EGW00740.1, EGW03589.1, EGV92874.1, EGW09649.1, EGW05386.1, EGW05385.1, EGV95477.1, EGW04715.1, EGW04714.1